Purine synthesis in Bacteroides pyogenes DSM 20611 = JCM 6294
Subsystem of Bacteroides pyogenes DSM20611 (epalanques/MSBHH), a genome-scale metabolic model of Bacteroides pyogenes DSM 20611 = JCM 6294. It holds 12 reactions and 10 genes.

1. adenylsuccinate lyase, EC 4.3.2.2
   N6-(1,2-Dicarboxyethyl)-AMP <-> AMP + Fumarate  (cytosol)
   Genes: g.207059.CDS.543 or g.207059.CDS.543

2. adenylosuccinate lyase, EC 4.3.2.2
   (S)-2-[5-Amino-1-(5-phospho-D-ribosyl)imidazole-4-carboxamido]succinate <-> Fumarate + 5-Amino-1-(5-Phospho-D-ribosyl)imidazole-4-carboxamide  (cytosol)
   Genes: g.207059.CDS.543 or g.207059.CDS.543

3. phosphoribosylaminoimidazolecarboxamide formyltransferase, EC 2.1.2.3
   5-Amino-1-(5-Phospho-D-ribosyl)imidazole-4-carboxamide + 10-Formyltetrahydrofolate <-> 5-Formamido-1-(5-phospho-D-ribosyl)imidazole-4-carboxamide + 5,6,7,8-Tetrahydrofolate  (cytosol)
   Genes: g.207059.CDS.2378 and g.207059.CDS.2378

4. IMP cyclohydrolase, EC 3.5.4.10
   H2O + IMP <-> 5-Formamido-1-(5-phospho-D-ribosyl)imidazole-4-carboxamide  (cytosol)
   Genes: g.207059.CDS.2378 and g.207059.CDS.2378

5. glutamine phosphoribosyldiphosphate amidotransferase, EC 2.4.2.14
   H2O + L-glutamine + 5-Phospho-alpha-D-ribose 1-diphosphate -> Diphosphate + L-glutamate(1-) + 5-Phospho-beta-D-ribosylamine  (cytosol)
   Genes: g.207059.CDS.2840

6. phosphoribosylglycinamide synthetase, EC 6.3.4.13
   ATP + Glycine + 5-Phospho-beta-D-ribosylamine -> H+ + phosphate + ADP + N1-(5-Phospho-D-ribosyl)glycinamide  (cytosol)
   Genes: g.207059.CDS.169

7. phosphoribosylglycinamide formyltransferase, irreversible, EC 2.1.2.2
   10-Formyltetrahydrofolate + N1-(5-Phospho-D-ribosyl)glycinamide -> H+ + 5,6,7,8-Tetrahydrofolate + N2-Formyl-N1-(5-phospho-D-ribosyl)glycinamide  (cytosol)
   Genes: g.207059.CDS.779 or g.207059.CDS.779

8. phosphoribosylformylglycinamidine synthase, EC 1.1.1.21
   H2O + ATP + L-glutamine + N2-Formyl-N1-(5-phospho-D-ribosyl)glycinamide -> H+ + phosphate + ADP + L-glutamate(1-) + 2-(Formamido)-N1-(5-phospho-D-ribosyl)acetamidine  (cytosol)
   Genes: g.207059.CDS.2845 and g.207059.CDS.2845 and unknown gene

9. phosphoribosylaminoimidazole synthase, EC 6.3.3.1
   ATP + 2-(Formamido)-N1-(5-phospho-D-ribosyl)acetamidine -> 2 H+ + phosphate + 5-amino-1-(5-phospho-D-ribosyl)imidazole + ADP  (cytosol)
   Genes: g.207059.CDS.1572 or g.207059.CDS.1572

10. Phosphoribosylaminoimidazole carboxylase, EC 4.1.1.21
   5-amino-1-(5-phospho-D-ribosyl)imidazole + ATP + Bicarbonate -> H+ + phosphate + 5-amino-1-(5-phospho-D-ribosyl)imidazole-4-carboxylate + ADP  (cytosol)
   Genes: g.207059.CDS.2386 and unknown gene

11. phosphoribosylaminoimidazolesuccinocarboxamide synthase, EC 6.3.2.6
   5-amino-1-(5-phospho-D-ribosyl)imidazole-4-carboxylate + ATP + L-aspartate(1-) -> H+ + phosphate + ADP + (S)-2-[5-Amino-1-(5-phospho-D-ribosyl)imidazole-4-carboxamido]succinate  (cytosol)
   Genes: g.207059.CDS.1586 or g.207059.CDS.1572

12. GAR transformylase-T, EC 2.1.2.-
   ATP + Formate + N1-(5-Phospho-D-ribosyl)glycinamide -> H+ + phosphate + ADP + N2-Formyl-N1-(5-phospho-D-ribosyl)glycinamide  (cytosol)
   Genes: g.207059.CDS.736

Genes: g.207059.CDS.543, g.207059.CDS.2378, g.207059.CDS.2386, g.207059.CDS.779, g.207059.CDS.736, g.207059.CDS.2840, g.207059.CDS.169, g.207059.CDS.1572, g.207059.CDS.1586, g.207059.CDS.2845